Pathway: Base excision repair - Yersinia pestis Shasta
KEGG pathway ypv03410
Organism: Yersinia pestis Shasta (Prokaryotes > Bacteria > Enterobacteria > Yersinia)
Genes are placed on KEGG's reference pathway by orthology. The organism may not use every step.
Class: Genetic Information Processing > Replication and repair

Genes:
* nth (BZ15_1302): endonuclease III [K10773; EC 3.2.2.-, 4.2.99.18]
* ung (BZ15_826): uracil-DNA glycosylase [K03648; EC 3.2.2.27]
* mutY (BZ15_2622): A/G-specific adenine glycosylase [K03575; EC 3.2.2.31]
* mutM (BZ15_3516): DNA-formamidopyrimidine glycosylase [K10563; EC 3.2.2.23, 4.2.99.18]
* BZ15_1715: hhH-GPD superbase excision DNA repair family protein [K01247; EC 3.2.2.21]
* tag (BZ15_3628): DNA-3-methyladenine glycosylase I family protein [K01246; EC 3.2.2.20]
* BZ15_4258: uracil DNA glycosylase superfamily protein [K21929; EC 3.2.2.27]
* xth (BZ15_1372): exodeoxyribonuclease III [K01142; EC 3.1.11.2]
* BZ15_2249: apurinic endonuclease family protein [K01151; EC 3.1.21.2]
* polA (BZ15_3550): DNA polymerase I [K02335; EC 2.7.7.7]
* recJ (BZ15_2686): single-stranded-DNA-specific exonuclease RecJ [K07462; EC 3.1.-.-]
* BZ15_3527: NAD-dependent DNA ligase adenylation domain protein [K01972; EC 6.5.1.2]
* ligA (BZ15_538): DNA ligase, NAD-dependent [K01972; EC 6.5.1.2]
